Pathway: Nucleotide metabolism - Argopecten irradians (bay scallop)
KEGG pathway airr01232
Organism: Argopecten irradians (bay scallop) (Eukaryotes > Animals > other Protostomes > Mollusks)
Genes are placed on KEGG's reference pathway by orthology. The organism may not use every step.
Class: Pathway map

Deoxyribonucleotide biosynthesis, ADP/GDP/CDP/UDP => dATP/dGTP/dCTP/dUTP (module M00053, complete in this genome):
(1) ADP => dADP. dADP + Thioredoxin disulfide + H2O <=> Thioredoxin + ADP (R02017, EC 1.17.4.1). Catalysed by ribonucleoside-diphosphate reductase subunit M1: 138328287; ribonucleoside-diphosphate reductase subunit M2: 138325656.
(2) dADP <=> dATP. ATP + dADP <=> ADP + dATP (R01137, EC 2.7.4.6). Catalysed by nucleoside-diphosphate kinase: 138307964, 138318902, 138327882; adenylate/nucleoside-diphosphate kinase: 138336070.
(3) New starting compound: GDP => dGDP. dGDP + Thioredoxin disulfide + H2O <=> GDP + Thioredoxin (R02019, EC 1.17.4.1). Catalysed by ribonucleoside-diphosphate reductase subunit M1: 138328287; ribonucleoside-diphosphate reductase subunit M2: 138325656.
(4) dGDP <=> dGTP. ATP + dGDP <=> ADP + dGTP (R01857, EC 2.7.4.6). Catalysed by nucleoside-diphosphate kinase: 138307964, 138318902, 138327882; adenylate/nucleoside-diphosphate kinase: 138336070.
(5) New starting compound: CDP => dCDP. dCDP + Thioredoxin disulfide + H2O <=> Thioredoxin + CDP (R02024, EC 1.17.4.1). Catalysed by ribonucleoside-diphosphate reductase subunit M1: 138328287; ribonucleoside-diphosphate reductase subunit M2: 138325656.
(6) dCDP <=> dCTP. ATP + dCDP <=> ADP + dCTP (R02326, EC 2.7.4.6). Catalysed by nucleoside-diphosphate kinase: 138307964, 138318902, 138327882; adenylate/nucleoside-diphosphate kinase: 138336070.
(7) New starting compound: UDP <=> dUDP. dUDP + Thioredoxin disulfide + H2O <=> Thioredoxin + UDP (R02018, EC 1.17.4.1). Catalysed by ribonucleoside-diphosphate reductase subunit M1: 138328287; ribonucleoside-diphosphate reductase subunit M2: 138325656.
(8) dUDP <=> dUTP. ATP + dUDP <=> ADP + dUTP (R02331, EC 2.7.4.6). Catalysed by nucleoside-diphosphate kinase: 138307964, 138318902, 138327882; adenylate/nucleoside-diphosphate kinase: 138336070.

Adenine ribonucleotide degradation, AMP => Urate (module M00958, complete in this genome):
(1) AMP => IMP. AMP + H2O <=> IMP + Ammonia (R00181, EC 3.5.4.6). Catalysed by AMP deaminase: 138317337.
(2) IMP => Inosine. IMP + H2O <=> Inosine + Orthophosphate (R01126, EC 3.1.3.5). Catalysed by 5'-nucleotidase: 138312694, 138315490, 138323250, 138334744, 138335211; 5'-nucleotidase: 138306637, 138324088.
(3) From the substrate of step 1: AMP => Adenosine. AMP + H2O <=> Adenosine + Orthophosphate (R00183, EC 3.1.3.5). Catalysed by 5'-nucleotidase: 138312694, 138315490, 138323250, 138334744, 138335211; 5'-nucleotidase: 138306637, 138324088.
(4) Adenosine => Inosine. Adenosine + H2O <=> Inosine + Ammonia (R01560, EC 3.5.4.4). Catalysed by adenosine deaminase: 138309206; purine-nucleoside/S-methyl-5'-thioadenosine phosphorylase / adenosine deaminase: 138333737; adenosine deaminase CECR1: 138329579.
(5) Inosine <=> Hypoxanthine. Inosine + Orthophosphate <=> Hypoxanthine + alpha-D-Ribose 1-phosphate (R01863, EC 2.4.2.1). Catalysed by purine-nucleoside phosphorylase: 138308850, 138315196; purine-nucleoside/S-methyl-5'-thioadenosine phosphorylase / adenosine deaminase: 138333737.
(6) Hypoxanthine => Xanthine. Hypoxanthine + NAD+ + H2O <=> Xanthine + NADH + H+ (R01768, EC 1.17.1.4). Catalysed by xanthine dehydrogenase/oxidase: 138307938, 138310641, 138318466, 138321278, 138322284, 138329561. Alternatively: Hypoxanthine + Oxygen + H2O <=> Xanthine + Hydrogen peroxide (R01769, EC 1.17.3.2). Catalysed by xanthine dehydrogenase/oxidase: 138307938, 138310641, 138318466, 138321278, 138322284, 138329561.
(7) Xanthine => Urate. Xanthine + NAD+ + H2O <=> Urate + NADH + H+ (R02103, EC 1.17.1.4). Catalysed by xanthine dehydrogenase/oxidase: 138307938, 138310641, 138318466, 138321278, 138322284, 138329561. Alternatively: Xanthine + H2O + Oxygen <=> Urate + Hydrogen peroxide (R02107, EC 1.17.3.2). Catalysed by xanthine dehydrogenase/oxidase: 138307938, 138310641, 138318466, 138321278, 138322284, 138329561.

Pyrimidine deoxyribonucleotide biosynthesis, UDP => dTTP (module M00938, complete in this genome):
(1) UDP <=> dUDP. Reaction R02018 (138328287, 138325656), as in step 7 of module M00053.
(2) dUDP <=> dUTP. Reaction R02331 (138307964, 138318902, 138327882, 138336070), as in step 8 of module M00053.
(3) dUTP => dUMP. dUTP + H2O <=> dUMP + Diphosphate (R02100, EC 3.6.1.23). Catalysed by dUTP diphosphatase: 138305462.
(4) dUMP => dTMP. dUMP + 5,10-Methylenetetrahydrofolate <=> Dihydrofolate + dTMP (R02101, EC 2.1.1.45). Catalysed by thymidylate synthase: 138329574, 138329576.
(5) dTMP => dTDP. ATP + dTMP <=> ADP + dTDP (R02094, EC 2.7.4.9). Catalysed by dTMP kinase: 138308279, 138312821.
(6) dTDP <=> dTTP. ATP + dTDP <=> ADP + dTTP (R02093, EC 2.7.4.6). Catalysed by nucleoside-diphosphate kinase: 138307964, 138318902, 138327882; adenylate/nucleoside-diphosphate kinase: 138336070.

Adenine ribonucleotide biosynthesis, IMP => ADP,ATP (module M00049, complete in this genome):
(1) IMP => N6-(1,2-Dicarboxyethyl)-AMP. GTP + IMP + L-Aspartate <=> GDP + Orthophosphate + N6-(1,2-Dicarboxyethyl)-AMP (R01135, EC 6.3.4.4). Catalysed by adenylosuccinate synthase: 138318269.
(2) N6-(1,2-Dicarboxyethyl)-AMP => AMP. N6-(1,2-Dicarboxyethyl)-AMP <=> Fumarate + AMP (R01083, EC 4.3.2.2). Catalysed by adenylosuccinate lyase: 138313853, 138314456.
(3) AMP <=> ADP. ATP + AMP <=> 2 ADP (R00127, EC 2.7.4.3). Catalysed by adenylate kinase: 138308919, 138318314, 138318316, 138321740; adenylate kinase: 138333062; adenylate/nucleoside-diphosphate kinase: 138336070. Alternatively: Nucleoside triphosphate + AMP <=> NDP + ADP (R00333, EC 2.7.4.10). Catalysed by nucleoside-triphosphate--adenylate kinase: 138326017.
(4) ADP <=> ATP. ATP + NDP <=> ADP + Nucleoside triphosphate (R00331, EC 2.7.4.6). Catalysed by nucleoside-diphosphate kinase: 138307964, 138318902, 138327882; adenylate/nucleoside-diphosphate kinase: 138336070.

Guanine ribonucleotide biosynthesis, IMP => GDP,GTP (module M00050, complete in this genome):
(1) IMP => Xanthosine 5'-phosphate. IMP + NAD+ + H2O <=> Xanthosine 5'-phosphate + NADH + H+ (R01130, EC 1.1.1.205). Catalysed by IMP dehydrogenase: 138304743.
(2) Xanthosine 5'-phosphate => GMP. ATP + Xanthosine 5'-phosphate + Ammonia <=> AMP + Diphosphate + GMP (R01230, EC 6.3.5.2). Catalysed by GMP synthase (glutamine-hydrolysing): 138323192. Alternatively: ATP + Xanthosine 5'-phosphate + L-Glutamine + H2O <=> AMP + Diphosphate + GMP + L-Glutamate (R01231, EC 6.3.5.2). Catalysed by GMP synthase (glutamine-hydrolysing): 138323192.
(3) GMP <=> GDP. ATP + GMP <=> ADP + GDP (R00332, EC 2.7.4.8). Catalysed by guanylate kinase: 138310359.
(4) GDP <=> GTP. ATP + GDP <=> ADP + GTP (R00330, EC 2.7.4.6). Catalysed by nucleoside-diphosphate kinase: 138307964, 138318902, 138327882; adenylate/nucleoside-diphosphate kinase: 138336070.

Pyrimidine ribonucleotide biosynthesis, UMP => UDP/UTP,CDP/CTP (module M00052, complete in this genome):
(1) UMP <=> UDP. ATP + UMP <=> ADP + UDP (R00158, EC 2.7.4.14). Catalysed by UMP-CMP kinase: 138325635; UMP-CMP kinase 2, mitochondrial: 138314399.
(2) UDP <=> UTP. ATP + UDP <=> ADP + UTP (R00156, EC 2.7.4.6). Catalysed by nucleoside-diphosphate kinase: 138307964, 138318902, 138327882; adenylate/nucleoside-diphosphate kinase: 138336070.
(3) UTP => CTP. ATP + UTP + Ammonia <=> ADP + Orthophosphate + CTP (R00571, EC 6.3.4.2). Catalysed by CTP synthase: 138336191. Alternatively: ATP + UTP + L-Glutamine + H2O <=> ADP + Orthophosphate + CTP + L-Glutamate (R00573, EC 6.3.4.2). Catalysed by CTP synthase: 138336191.
(4) CTP <=> CDP. ATP + CDP <=> ADP + CTP (R00570, EC 2.7.4.6). Catalysed by nucleoside-diphosphate kinase: 138307964, 138318902, 138327882; adenylate/nucleoside-diphosphate kinase: 138336070.

Guanine ribonucleotide degradation, GMP => Urate (module M00959, complete in this genome):
(1) GMP => Guanosine. GMP + H2O <=> Guanosine + Orthophosphate (R01227, EC 3.1.3.5). Catalysed by 5'-nucleotidase: 138312694, 138315490, 138323250, 138334744, 138335211; 5'-nucleotidase: 138306637, 138324088.
(2) Guanosine <=> Guanine. Guanosine + Orthophosphate <=> Guanine + alpha-D-Ribose 1-phosphate (R02147, EC 2.4.2.1). Catalysed by purine-nucleoside phosphorylase: 138308850, 138315196; purine-nucleoside/S-methyl-5'-thioadenosine phosphorylase / adenosine deaminase: 138333737.
(3) Guanine => Xanthine. Guanine + H2O <=> Xanthine + Ammonia (R01676, EC 3.5.4.3). Catalysed by guanine deaminase: 138306959, 138321272, 138322472.
(4) Xanthine => Urate. Reaction R02103 (138307938, 138310641, 138318466, 138321278, 138322284, 138329561), as in step 7 of module M00958. Alternatively: Reaction R02107 (138307938, 138310641, 138318466, 138321278, 138322284, 138329561), as in step 7 of module M00958.

Further reactions:
- ADP => AMP. ADP + H2O <=> AMP + Orthophosphate (R00122, EC 3.6.1.5). Catalysed by apyrase: 138334874.
- Adenine <=> AMP. AMP + Diphosphate <=> Adenine + 5-Phospho-alpha-D-ribose 1-diphosphate (R00190, EC 2.4.2.7). Catalysed by adenine phosphoribosyltransferase: 138315774.
- Hypoxanthine => IMP. IMP + Diphosphate <=> Hypoxanthine + 5-Phospho-alpha-D-ribose 1-diphosphate (R01132, EC 2.4.2.8). Catalysed by hypoxanthine phosphoribosyltransferase: 138314282.
- GDP => GMP. GDP + H2O <=> GMP + Orthophosphate (R00328, EC 3.6.1.5, 3.6.1.6). Catalysed by apyrase: 138334874; soluble calcium-activated nucleotidase 1: 138323949.
- GMP => IMP. IMP + Ammonia + NADP+ <=> GMP + NADPH + H+ (R01134, EC 1.7.1.7). Catalysed by GMP reductase: 138316122.
- dGMP => Deoxyguanosine. dGMP + H2O <=> Deoxyguanosine + Orthophosphate (R01968, EC 3.1.3.5). Catalysed by 5'-nucleotidase: 138312694, 138315490, 138323250, 138334744, 138335211; 5'-nucleotidase: 138306637, 138324088.
- Deoxyguanosine <=> Guanine. Deoxyguanosine + Orthophosphate <=> Guanine + 2-Deoxy-D-ribose 1-phosphate (R01969, EC 2.4.2.1). Catalysed by purine-nucleoside phosphorylase: 138308850, 138315196.
- Guanine => GMP. GMP + Diphosphate <=> Guanine + 5-Phospho-alpha-D-ribose 1-diphosphate (R01229, EC 2.4.2.8). Catalysed by hypoxanthine phosphoribosyltransferase: 138314282.
- dGMP <=> dGDP. ATP + dGMP <=> ADP + dGDP (R02090, EC 2.7.4.8). Catalysed by guanylate kinase: 138310359.
- CDP => CMP. CDP + H2O <=> CMP + Orthophosphate (R00514, EC 3.6.1.5). Catalysed by apyrase: 138334874.
- UMP => Uridine. UMP + H2O <=> Uridine + Orthophosphate (R00963, EC 3.1.3.5). Catalysed by 5'-nucleotidase: 138312694, 138315490, 138323250, 138334744, 138335211; 5'-nucleotidase: 138306637, 138324088.
- Uridine => UMP. ATP + Uridine <=> ADP + UMP (R00964, EC 2.7.1.48). Catalysed by uridine kinase: 138320864, 138325762.
- Uridine => UMP. GTP + Uridine <=> GDP + UMP (R00968, EC 2.7.1.48). Catalysed by uridine kinase: 138320864, 138325762.
- Uridine <=> Uracil. Uridine + Orthophosphate <=> Uracil + alpha-D-Ribose 1-phosphate (R01876, EC 2.4.2.3). Catalysed by uridine phosphorylase: 138320616, 138321063.
- CMP => Cytidine. CMP + H2O <=> Cytidine + Orthophosphate (R00511, EC 3.1.3.5, 3.1.3.91). Catalysed by 5'-nucleotidase: 138312694, 138315490, 138323250, 138334744, 138335211; 5'-nucleotidase: 138306637, 138324088; 7-methylguanosine nucleotidase: 138310276.
- Cytidine => CMP. ATP + Cytidine <=> ADP + CMP (R00513, EC 2.7.1.48). Catalysed by uridine kinase: 138320864, 138325762.
- CMP <=> CDP. ATP + CMP <=> ADP + CDP (R00512, EC 2.7.4.14). Catalysed by UMP-CMP kinase: 138325635; UMP-CMP kinase 2, mitochondrial: 138314399.
- Cytidine => CMP. GTP + Cytidine <=> GDP + CMP (R00517, EC 2.7.1.48). Catalysed by uridine kinase: 138320864, 138325762.
- Cytidine => Uridine. Cytidine + H2O <=> Uridine + Ammonia (R01878, EC 3.5.4.5). Catalysed by cytidine deaminase: 138328763, 138328943.
- dCTP => dCMP. dCTP + H2O <=> dCMP + Diphosphate (R01668, EC 3.6.1.12). Catalysed by dCTP diphosphatase: 138328472.
- dCMP => dUMP. dCMP + H2O <=> dUMP + Ammonia (R01663, EC 3.5.4.12). Catalysed by dCMP deaminase: 138328326, 138328328, 138328329, 138328331, 138328332.
- dUMP => dUDP. ATP + dUMP <=> ADP + dUDP (R02098, EC 2.7.4.9). Catalysed by dTMP kinase: 138308279, 138312821.
- dUMP => Deoxyuridine. dUMP + H2O <=> Deoxyuridine + Orthophosphate (R02102, EC 3.1.3.5). Catalysed by 5'-nucleotidase: 138312694, 138315490, 138323250, 138334744, 138335211; 5'-nucleotidase: 138306637, 138324088.
- Deoxyuridine => dUMP. ATP + Deoxyuridine <=> ADP + dUMP (R02099, EC 2.7.1.21). Catalysed by thymidine kinase: 138308120, 138315388, 138323286.
- dCMP => Deoxycytidine. dCMP + H2O <=> Deoxycytidine + Orthophosphate (R01664, EC 3.1.3.5). Catalysed by 5'-nucleotidase: 138312694, 138315490, 138323250, 138334744, 138335211; 5'-nucleotidase: 138306637, 138324088.
- dCMP <=> dCDP. ATP + dCMP <=> ADP + dCDP (R01665, EC 2.7.4.14). Catalysed by UMP-CMP kinase: 138325635; UMP-CMP kinase 2, mitochondrial: 138314399.
- Deoxycytidine => Deoxyuridine. Deoxycytidine + H2O <=> Deoxyuridine + Ammonia (R02485, EC 3.5.4.5). Catalysed by cytidine deaminase: 138328763, 138328943.
- dTMP => Thymidine. dTMP + H2O <=> Thymidine + Orthophosphate (R01569, EC 3.1.3.5). Catalysed by 5'-nucleotidase: 138312694, 138315490, 138323250, 138334744, 138335211; 5'-nucleotidase: 138306637, 138324088.
- Thymidine => dTMP. ATP + Thymidine <=> ADP + dTMP (R01567, EC 2.7.1.21). Catalysed by thymidine kinase: 138308120, 138315388, 138323286.
- Thymidine <=> Thymine. Thymidine + Orthophosphate <=> Thymine + 2-Deoxy-D-ribose 1-phosphate (R01570, EC 2.4.2.4). Catalysed by thymidine phosphorylase: 138304726, 138304735, 138306433.
- dTDP => dTMP. dTDP + H2O <=> dTMP + Orthophosphate (R02092, EC 3.6.1.5). Catalysed by apyrase: 138334874.
- dTTP => dTDP. dTTP + H2O <=> dTDP + Orthophosphate (R02095, EC 3.6.1.5). Catalysed by apyrase: 138334874.
- Adenosine <=> AMP. ATP + Adenosine <=> ADP + AMP (R00185, EC 2.7.1.20). Catalysed by adenosine kinase: 138323261, 138333090.
- Adenosine <=> Adenine. Adenosine + Orthophosphate <=> Adenine + alpha-D-Ribose 1-phosphate (R01561, EC 2.4.2.1). Catalysed by purine-nucleoside phosphorylase: 138308850, 138315196; purine-nucleoside/S-methyl-5'-thioadenosine phosphorylase / adenosine deaminase: 138333737.
- Xanthine => Xanthosine 5'-phosphate. Xanthosine 5'-phosphate + Diphosphate <=> Xanthine + 5-Phospho-alpha-D-ribose 1-diphosphate (R02142, EC 2.4.2.8). Catalysed by hypoxanthine phosphoribosyltransferase: 138314282.
- Xanthosine 5'-phosphate => Xanthosine. Xanthosine 5'-phosphate + H2O <=> Xanthosine + Orthophosphate (R02719, EC 3.1.3.5). Catalysed by 5'-nucleotidase: 138312694, 138315490, 138323250, 138334744, 138335211; 5'-nucleotidase: 138306637, 138324088.
- Xanthosine <=> Xanthine. Xanthosine + Orthophosphate <=> Xanthine + alpha-D-Ribose 1-phosphate (R02297, EC 2.4.2.1). Catalysed by purine-nucleoside phosphorylase: 138308850, 138315196.
- ATP => ADP. ATP + H2O <=> ADP + Orthophosphate (R00086, EC 3.6.1.15, 3.6.1.5). Catalysed by apyrase: 138334874; nucleoside-triphosphatase: 138319163.
- GTP => GDP. GTP + H2O <=> GDP + Orthophosphate (R00335, EC 3.6.1.5). Catalysed by apyrase: 138334874.
- UTP => UDP. UTP + H2O <=> UDP + Orthophosphate (R00159, EC 3.6.1.5). Catalysed by apyrase: 138334874.
- CTP => CDP. CTP + H2O <=> CDP + Orthophosphate (R00569, EC 3.6.1.5). Catalysed by apyrase: 138334874.
- XTP => Xanthosine 5'-phosphate. XTP + H2O <=> Xanthosine 5'-phosphate + Diphosphate (R02720, EC 3.6.1.66). Catalysed by XTP/dITP diphosphohydrolase: 138324906.
- dIDP <=> dITP. ATP + dIDP <=> ADP + dITP (R03530, EC 2.7.4.6). Catalysed by nucleoside-diphosphate kinase: 138307964, 138318902, 138327882; adenylate/nucleoside-diphosphate kinase: 138336070.
- dITP => 2'-Deoxyinosine 5'-phosphate. dITP + H2O <=> 2'-Deoxyinosine 5'-phosphate + Diphosphate (R03531, EC 3.6.1.66). Catalysed by XTP/dITP diphosphohydrolase: 138324906.
- 2'-Deoxyinosine 5'-phosphate => Deoxyinosine. 2'-Deoxyinosine 5'-phosphate + H2O <=> Deoxyinosine + Orthophosphate (R12958, EC 3.1.3.5). Catalysed by 5'-nucleotidase: 138312694, 138315490, 138323250, 138334744, 138335211; 5'-nucleotidase: 138306637, 138324088.
- Deoxyinosine <=> Hypoxanthine. Deoxyinosine + Orthophosphate <=> Hypoxanthine + 2-Deoxy-D-ribose 1-phosphate (R02748, EC 2.4.2.1). Catalysed by purine-nucleoside phosphorylase: 138308850, 138315196.
- dIDP => 2'-Deoxyinosine 5'-phosphate. dIDP + H2O <=> 2'-Deoxyinosine 5'-phosphate + Orthophosphate (R10235, EC 3.6.1.64). Catalysed by U8 snoRNA-decapping enzyme: 138331603.
- ITP => IDP. ITP + H2O <=> IDP + Orthophosphate (R00719, EC 3.6.1.5). Catalysed by apyrase: 138334874.
- IDP <=> ITP. ATP + IDP <=> ADP + ITP (R00722, EC 2.7.4.6). Catalysed by nucleoside-diphosphate kinase: 138307964, 138318902, 138327882; adenylate/nucleoside-diphosphate kinase: 138336070.
- IDP => IMP. IDP + H2O <=> IMP + Orthophosphate (R00961, EC 3.6.1.5, 3.6.1.6, 3.6.1.64). Catalysed by apyrase: 138334874; soluble calcium-activated nucleotidase 1: 138323949; U8 snoRNA-decapping enzyme: 138331603.
- dAMP <=> dADP. ATP + dAMP <=> ADP + dADP (R01547, EC 2.7.4.3). Catalysed by adenylate kinase: 138308919, 138318314, 138318316, 138321740; adenylate kinase: 138333062; adenylate/nucleoside-diphosphate kinase: 138336070.
- dAMP => Deoxyadenosine. dAMP + H2O <=> Deoxyadenosine + Orthophosphate (R02088, EC 3.1.3.5). Catalysed by 5'-nucleotidase: 138312694, 138315490, 138323250, 138334744, 138335211; 5'-nucleotidase: 138306637, 138324088.
- Deoxyadenosine => Deoxyinosine. Deoxyadenosine + H2O <=> Deoxyinosine + Ammonia (R02556, EC 3.5.4.4). Catalysed by adenosine deaminase: 138309206; adenosine deaminase CECR1: 138329579.
- Deoxyadenosine <=> Adenine. Deoxyadenosine + Orthophosphate <=> Adenine + 2-Deoxy-D-ribose 1-phosphate (R02557, EC 2.4.2.1). Catalysed by purine-nucleoside phosphorylase: 138308850, 138315196.

Modules complete in this genome:
- Adenine ribonucleotide biosynthesis, IMP => ADP,ATP (M00049)
- Guanine ribonucleotide biosynthesis, IMP => GDP,GTP (M00050)
- Pyrimidine ribonucleotide biosynthesis, UMP => UDP/UTP,CDP/CTP (M00052)
- Deoxyribonucleotide biosynthesis, ADP/GDP/CDP/UDP => dATP/dGTP/dCTP/dUTP (M00053)
- Pyrimidine deoxyribonucleotide biosynthesis, UDP => dTTP (M00938)
- Guanine ribonucleotide degradation, GMP => Urate (M00959)
- Adenine ribonucleotide degradation, AMP => Urate (M00958)
